1249654.3 (emmamglass/PATHGENN): Cysteine and methionine metabolism
Organism: Ehrlichia chaffeensis str. Osceola
8 reactions and 6 genes.
The model file names no subsystems; reactions are grouped by the subsystem or pathway that their identifiers have in BiGG, VMH, KEGG or MetaCyc, so a group may be only a fragment of its pathway.
Identifiers like ech:ECH_0641 are KEGG genes, often of other species, which seem to stand in for this genome's matching genes.

1. (R)-2-hydroxyacid:NAD+ oxidoreductase, EC 1.1.1.272, 1.1.1.337
   (2R)-3-Sulfolactate + NAD <=> 3-Sulfopyruvate + NADH + H+  (cytosol)
   Genes: ech:ECH_0641

2. L-Cysteate:2-oxoglutarate aminotransferase, EC 2.6.1.1
   L-Cysteate + 2-Oxoglutarate <=> L-Glutamate + 3-Sulfopyruvate  (cytosol)
   Genes: ech:ECH_0732

3. 3-Sulfino-L-Alanine:2-Oxoglutarate Aminotransferase, EC 2.6.1.1
   3-Sulfinoalanine + 2-Oxoglutarate <=> 3-Sulfinopyruvate + L-Glutamate  (cytosol)
   Genes: ech:ECH_0732

4. CGT, EC 2.6.1.1, 2.6.1.3
   Mercaptopyruvate + L-Glutamate <=> 2-Oxoglutarate + L-Cysteine  (cytosol)
   Genes: ech:ECH_0732

5. 5-Methyltetrahydrofolate:L-homocysteine S-methyltransferase, EC 2.1.1.13
   Homocysteine + 5-Methyltetrahydrofolate <=> L-Methionine + Tetrahydrofolate  (cytosol)
   Genes: daa:AKL17_2636

6. Methionine Adenosyltransferase, EC 2.5.1.6
   H2O + ATP + L-Methionine => Phosphate + PPi + S-Adenosyl-L-methionine + H+  (cytosol)
   Genes: ech:ECH_0018

7. DNA (cytosine-5-)-methyltransferase, EC 2.1.1.37
   DNA cytosine + S-Adenosyl-L-methionine <=> DNA 5-methylcytosine + S-Adenosyl-homocysteine + H+  (cytosol)
   Genes: plh:VT85_23895

8. Cysteine Synthase, EC 2.5.1.47, 2.5.1.65
   H2S + O-Acetyl-L-serine => Acetate + L-Cysteine  (cytosol)
   Genes: thap:FNC98_15825